ATP-driven transport in an organism or community that the file does not name
Subsystem of SRR9222129.asm1 (Gibbons-Lab/2021_microbiome_course_data), a genome-scale metabolic model of an organism or community that the file does not name. It holds 12 reactions and 18 genes.
The model file names no subsystems; reactions are grouped by the subsystem or pathway that their identifiers have in BiGG, VMH, KEGG or MetaCyc, so a group may be only a fragment of its pathway.

reaction | equation | compartment | EC | gene rule | PMID
L-arginine transport via ABC system | L-Arginine [extracellular space] + ATP [cytosol] + H2O [cytosol] => ADP [cytosol] + L-Arginine [cytosol] + H+ [cytosol] + Phosphate [cytosol] | several | 3.6.3.21 | k141_29_218 or k141_29_219 or k141_3_101 or k141_80_75 or k141_80_76 or (k141_29_218 and k141_29_219 and k141_3_265) or (k141_3_259 and k141_74_179 and k141_80_77) | -
L-asparagine transport via ABC system | L-Asparagine [extracellular space] + ATP [cytosol] + H2O [cytosol] => ADP [cytosol] + L-Asparagine [cytosol] + H+ [cytosol] + Phosphate [cytosol] | several | - | k141_29_218 or k141_29_219 or k141_3_101 or k141_80_75 or k141_80_76 | -
Glycine transport via ABC system | ATP [cytosol] + Glycine [extracellular space] + H2O [cytosol] => ADP [cytosol] + Glycine [cytosol] + H+ [cytosol] + Phosphate [cytosol] | several | - | k141_29_218 or k141_29_219 or k141_3_101 or k141_80_75 or k141_80_76 | -
L-lysine transport via ABC system | ATP [cytosol] + H2O [cytosol] + L-Lysine [extracellular space] => ADP [cytosol] + H+ [cytosol] + L-Lysine [cytosol] + Phosphate [cytosol] | several | 3.6.3.21 | k141_29_218 or k141_29_219 or k141_3_101 or k141_3_180 or k141_80_75 or k141_80_76 | -
NAabc | ATP [cytosol] + H2O [cytosol] + Sodium [extracellular space] => ADP [cytosol] + H+ [cytosol] + Sodium [cytosol] + Phosphate [cytosol] | several | - | k141_3_161 or k141_54_1 | -
NO3abc | ATP [cytosol] + H2O [cytosol] + Nitrate [extracellular space] => ADP [cytosol] + H+ [cytosol] + Nitrate [cytosol] + Phosphate [cytosol] | several | - | k141_74_148 | -
PHEabc | ATP [cytosol] + H2O [cytosol] + L-Phenylalanine [extracellular space] => ADP [cytosol] + H+ [cytosol] + L-Phenylalanine [cytosol] + Phosphate [cytosol] | several | - | k141_29_218 or k141_29_219 or k141_3_101 or k141_80_75 or k141_80_76 | -
Raffinose transport via ABC system (import) | ATP [cytosol] + H2O [cytosol] + Raffinose [extracellular space] => ADP [cytosol] + H+ [cytosol] + Phosphate [cytosol] + Raffinose [cytosol] | several | - | k141_78_67 | -
L-serine transport via ABC system | ATP [cytosol] + H2O [cytosol] + L-Serine [extracellular space] => ADP [cytosol] + H+ [cytosol] + Phosphate [cytosol] + L-Serine [cytosol] | several | - | k141_29_218 or k141_29_219 or k141_3_101 or k141_80_75 or k141_80_76 | -
L-threonine transport via ABC system | ATP [cytosol] + H2O [cytosol] + L-Threonine [extracellular space] => ADP [cytosol] + H+ [cytosol] + Phosphate [cytosol] + L-Threonine [cytosol] | several | - | k141_29_218 or k141_29_219 or k141_3_101 or k141_80_75 or k141_80_76 or (k141_74_10 and k141_74_7 and k141_74_8 and k141_74_9) | -
TRPabc | ATP [cytosol] + H2O [cytosol] + L-Tryptophan [extracellular space] => ADP [cytosol] + H+ [cytosol] + Phosphate [cytosol] + L-Tryptophan [cytosol] | several | - | k141_29_218 or k141_29_219 or k141_3_101 or k141_80_75 or k141_80_76 | -
TYRabc | ATP [cytosol] + H2O [cytosol] + L-Tyrosine [extracellular space] => ADP [cytosol] + H+ [cytosol] + Phosphate [cytosol] + L-Tyrosine [cytosol] | several | - | k141_29_218 or k141_29_219 or k141_3_101 or k141_80_75 or k141_80_76 | -

Genes: k141_29_218, k141_29_219, k141_3_101, k141_80_75, k141_80_76, k141_3_265, k141_3_259, k141_74_179, k141_80_77, k141_3_180, k141_3_161, k141_54_1, k141_74_148, k141_78_67, k141_74_10, k141_74_7, k141_74_8, k141_74_9